One subsystem of Path2Models BMID000000141728, a genome-scale metabolic model of Methanosphaerula palustris (strain ATCC BAA-1556 / DSM 19958 / E1-9c): 10 reactions and 19 genes.
The model assigns no subsystems; reactions are grouped by the KEGG pathway of their KEGG reaction, so a group may be only a fragment of its pathway. Arrows are two-way because the pipeline did not curate directions.

- ATP + 5-phosphoribosyl diphosphate <=> diphosphate(3-) + 1-(5-phospho-D-ribosyl)-ATP in the intracellular. 1-(5-phospho-D-ribosyl)-ATP:diphosphate phospho-alpha-D-ribosyl-transferase (EC 2.4.2.17), encoded by hisG [Mpal_1745] or MetaCyc_GI2F_1792_MONOMER.
- H(+) + diphosphate(3-) + 1-(5-phosphoribosyl)-5'-AMP <=> 1-(5-phospho-D-ribosyl)-ATP + H2O in the intracellular. Phosphoribosyl-ATP pyrophosphohydrolase (EC 3.6.1.31), encoded by hisE [Mpal_0438] or MetaCyc_GI2F_447_MONOMER.
- 3-(imidazol-4-yl)-2-oxopropyl phosphate(2-) + L-glutamate <=> L-histidinol phosphate(1-) + 2-oxoglutarate in the intracellular. 5-Amino-2-oxopentanoate:2-oxoglutarate aminotransferase (EC 2.6.1.9), encoded by MPAL_RS00345 [Mpal_0067] or MetaCyc_GI2F_67_MONOMER.
- L-histidinol(1+) + phosphate <=> L-histidinol phosphate(1-) + H2O in the intracellular. L-Histidinol-phosphate phosphohydrolase (EC 3.1.3.15), encoded by MetaCyc_GI2F_1794_MONOMER.
- 3-(imidazol-4-yl)-2-oxopropyl phosphate(2-) + H2O <=> D-erythro-1-(imidazol-4-yl)glycerol 3-phosphate(2-) in the intracellular. D-erythro-1-(Imidazol-4-yl)glycerol 3-phosphate hydro-lyase (EC 4.2.1.19), encoded by hisB [Mpal_1747] or MetaCyc_GI2F_1794_MONOMER.
- H(+) + D-erythro-1-(imidazol-4-yl)glycerol 3-phosphate(2-) + 5-amino-1-(5-phospho-D-ribosyl)imidazole-4-carboxamide(2-) + L-glutamate <=> 5-[(5-phospho-1-deoxy-D-ribulos-1-ylimino)methylamino]-1-(5-phospho-D-ribosyl)imidazole-4-carboxamide + L-glutamine zwitterion in the intracellular. R04558 (EC 2.4.2.-, 4.1.3.-), encoded by hisF [Mpal_0568] or hisH [Mpal_2088] or MetaCyc_GI2F_580_MONOMER or MetaCyc_GI2F_2140_MONOMER.
- 1-(5-phospho-D-ribosyl)-5-[(5-phospho-D-ribosylamino)methylideneamino]imidazole-4-carboxamide(4-) <=> 5-[(5-phospho-1-deoxy-D-ribulos-1-ylimino)methylamino]-1-(5-phospho-D-ribosyl)imidazole-4-carboxamide in the intracellular. N-(5'-Phospho-D-ribosylformimino)-5-amino-1- (5''-phospho-D-ribosyl)-4-imidazolecarboxamide ketol-isomerase (EC 5.3.1.16), encoded by hisA [Mpal_1746] or MPAL_RS10295 [Mpal_2062] or MetaCyc_GI2F_1793_MONOMER.
- 1-(5-phospho-D-ribosyl)-5-[(5-phospho-D-ribosylamino)methylideneamino]imidazole-4-carboxamide(4-) <=> 1-(5-phosphoribosyl)-5'-AMP + H2O in the intracellular. 1-(5-phospho-D-ribosyl)-AMP 1,6-hydrolase (EC 3.5.4.19), encoded by hisI [Mpal_0688] or MetaCyc_GI2F_704_MONOMER.
- H2O + L-histidinal + NAD(+) <=> 2 H(+) + NADH(2-) + L-histidine zwitterion in the intracellular. L-histidinal:NAD+ oxidoreductase (EC 1.1.1.23), encoded by hisD [Mpal_2206] or MetaCyc_GI2F_2263_MONOMER.
- H(+) + NADH(2-) + L-histidinal <=> L-histidinol(1+) + NAD(+) in the intracellular. L-Histidinol:NAD+ oxidoreductase (EC 1.1.1.23), encoded by hisD [Mpal_2206] or MetaCyc_GI2F_2263_MONOMER.

Genes: hisG, MetaCyc_GI2F_1792_MONOMER, hisD, MetaCyc_GI2F_2263_MONOMER, MPAL_RS00345, MetaCyc_GI2F_67_MONOMER, hisB, MetaCyc_GI2F_1794_MONOMER, hisA, MPAL_RS10295, MetaCyc_GI2F_1793_MONOMER, hisI, MetaCyc_GI2F_704_MONOMER, hisE, MetaCyc_GI2F_447_MONOMER, hisF, hisH, MetaCyc_GI2F_580_MONOMER, MetaCyc_GI2F_2140_MONOMER

Subsystem: Histidine metabolism